A KEGG organism pathway
Organism: Anopheles maculipalpis (Eukaryotes > Animals > Insects > Diptera)
Genes are placed on KEGG's reference pathway by orthology. The organism may not use every step.
Only part of this genome's gene assignments is listed here.

Reactions
* Sulfate => Adenylyl sulfate. ATP + Sulfate <=> Diphosphate + Adenylyl sulfate (R00529, EC 2.7.7.4). Catalysed by 3'-phosphoadenosine 5'-phosphosulfate synthase: Papss (126557340).
* Adenylyl sulfate => 3'-Phosphoadenylyl sulfate. ATP + Adenylyl sulfate <=> ADP + 3'-Phosphoadenylyl sulfate (R00509, EC 2.7.1.25). Catalysed by 3'-phosphoadenosine 5'-phosphosulfate synthase: Papss.

This pathway is Sulfur cycle - Anopheles maculipalpis.
KEGG pathway amap01320
Class: Pathway map
